A KEGG organism pathway
Organism: Stenotrophomonas aracearum (Prokaryotes > Bacteria > other Gammaproteobacteria > Stenotrophomonas)
Genes are placed on KEGG's reference pathway by orthology. The organism may not use every step.
Only part of this genome's gene assignments is listed here.

## Reaction sequence 1 (genes listed for only part of it)
1) Pyruvate => (S)-2-Acetolactate. Reaction R00226.
2) (S)-2-Acetolactate <=> 3-Hydroxy-3-methyl-2-oxobutanoic acid (R05071, EC 1.1.1.86). Catalysed by ketol-acid reductoisomerase: ilvC (PDM28_15570).
3) 3-Hydroxy-3-methyl-2-oxobutanoic acid => (R)-2,3-Dihydroxy-3-methylbutanoate. (R)-2,3-Dihydroxy-3-methylbutanoate + NADP+ <=> 3-Hydroxy-3-methyl-2-oxobutanoic acid + NADPH + H+ (R04440, EC 1.1.1.86). Catalysed by ketol-acid reductoisomerase: ilvC.
Alternative to steps 2-3: (S)-2-Acetolactate => (R)-2,3-Dihydroxy-3-methylbutanoate. (R)-2,3-Dihydroxy-3-methylbutanoate + NADP+ <=> (S)-2-Acetolactate + NADPH + H+ (R04439, EC 1.1.1.86). Catalysed by ketol-acid reductoisomerase: ilvC.
4) (R)-2,3-Dihydroxy-3-methylbutanoate => 3-Methyl-2-oxobutanoic acid. (R)-2,3-Dihydroxy-3-methylbutanoate <=> 3-Methyl-2-oxobutanoic acid + H2O (R04441, EC 4.2.1.9). Catalysed by dihydroxy-acid dehydratase: ilvD (PDM28_18185).
5) 3-Methyl-2-oxobutanoic acid <=> L-Valine. L-Valine + 2-Oxoglutarate <=> 3-Methyl-2-oxobutanoic acid + L-Glutamate (R01214, EC 2.6.1.42). Catalysed by branched-chain amino acid aminotransferase: PDM28_03795.
6) New starting compound: 2-Oxobutanoate => (S)-2-Aceto-2-hydroxybutanoate. Reaction R08648.
7) (S)-2-Aceto-2-hydroxybutanoate <=> (R)-3-Hydroxy-3-methyl-2-oxopentanoate (R05069, EC 1.1.1.86). Catalysed by ketol-acid reductoisomerase: ilvC.
8) (R)-3-Hydroxy-3-methyl-2-oxopentanoate => (R)-2,3-Dihydroxy-3-methylpentanoate. (R)-2,3-Dihydroxy-3-methylpentanoate + NADP+ <=> (R)-3-Hydroxy-3-methyl-2-oxopentanoate + NADPH + H+ (R05068, EC 1.1.1.86). Catalysed by ketol-acid reductoisomerase: ilvC.
9) (R)-2,3-Dihydroxy-3-methylpentanoate => (S)-3-Methyl-2-oxopentanoic acid. (R)-2,3-Dihydroxy-3-methylpentanoate <=> (S)-3-Methyl-2-oxopentanoic acid + H2O (R05070, EC 4.2.1.9). Catalysed by dihydroxy-acid dehydratase: ilvD.
10) (S)-3-Methyl-2-oxopentanoic acid <=> L-Isoleucine. L-Isoleucine + 2-Oxoglutarate <=> (S)-3-Methyl-2-oxopentanoic acid + L-Glutamate (R02199, EC 2.6.1.42). Catalysed by branched-chain amino acid aminotransferase: PDM28_03795.

## Reaction sequence 2 (genes listed for only part of it)
1) 5-Phospho-alpha-D-ribose 1-diphosphate => 1-(5-Phospho-D-ribosyl)-ATP. 1-(5-Phospho-D-ribosyl)-ATP + Diphosphate <=> ATP + 5-Phospho-alpha-D-ribose 1-diphosphate (R01071, EC 2.4.2.17). Catalysed by ATP phosphoribosyltransferase: hisG (PDM28_08250).
2) 1-(5-Phospho-D-ribosyl)-ATP => Phosphoribosyl-AMP. 1-(5-Phospho-D-ribosyl)-ATP + H2O <=> Phosphoribosyl-AMP + Diphosphate (R04035, EC 3.6.1.31). Catalysed by phosphoribosyl-AMP cyclohydrolase / phosphoribosyl-ATP pyrophosphohydrolase: hisIE (PDM28_08285).
3) Phosphoribosyl-AMP => 5-(5-Phospho-D-ribosylaminoformimino)-1-(5-phosphoribosyl)-imidazole-4-carboxamide. Phosphoribosyl-AMP + H2O <=> 5-(5-Phospho-D-ribosylaminoformimino)-1-(5-phosphoribosyl)-imidazole-4-carboxamide (R04037, EC 3.5.4.19). Catalysed by phosphoribosyl-AMP cyclohydrolase / phosphoribosyl-ATP pyrophosphohydrolase: hisIE.
4) 5-(5-Phospho-D-ribosylaminoformimino)-1-(5-phosphoribosyl)-imidazole-4-carboxamide <=> N-(5'-Phospho-D-1'-ribulosylformimino)-5-amino-1-(5''-phospho-D-ribosyl)-4-imidazolecarboxamide (R04640, EC 5.3.1.16). Catalysed by phosphoribosylformimino-5-aminoimidazole carboxamide ribotide isomerase: hisA (PDM28_08275).
5) N-(5'-Phospho-D-1'-ribulosylformimino)-5-amino-1-(5''-phospho-D-ribosyl)-4-imidazolecarboxamide => D-erythro-1-(Imidazol-4-yl)glycerol 3-phosphate. N-(5'-Phospho-D-1'-ribulosylformimino)-5-amino-1-(5''-phospho-D-ribosyl)-4-imidazolecarboxamide + L-Glutamine <=> D-erythro-1-(Imidazol-4-yl)glycerol 3-phosphate + 1-(5'-Phosphoribosyl)-5-amino-4-imidazolecarboxamide + L-Glutamate (R04558, EC 4.3.2.10). Catalysed by imidazole glycerol-phosphate synthase subunit HisF: hisF (PDM28_08280); imidazole glycerol-phosphate synthase subunit HisH: hisH (PDM28_08270).
6) D-erythro-1-(Imidazol-4-yl)glycerol 3-phosphate => 3-(Imidazol-4-yl)-2-oxopropyl phosphate. D-erythro-1-(Imidazol-4-yl)glycerol 3-phosphate <=> 3-(Imidazol-4-yl)-2-oxopropyl phosphate + H2O (R03457, EC 4.2.1.19). Catalysed by imidazoleglycerol-phosphate dehydratase / histidinol-phosphatase: hisB (PDM28_08265).
7) 3-(Imidazol-4-yl)-2-oxopropyl phosphate => L-Histidinol phosphate. Reaction R03243.
8) L-Histidinol phosphate => L-Histidinol. L-Histidinol phosphate + H2O <=> L-Histidinol + Orthophosphate (R03013, EC 3.1.3.15). Catalysed by imidazoleglycerol-phosphate dehydratase / histidinol-phosphatase: hisB.
9) L-Histidinol => L-Histidinal. L-Histidinol + NAD+ <=> L-Histidinal + NADH + H+ (R03012, EC 1.1.1.23). Catalysed by histidinol dehydrogenase: hisD (PDM28_08255).
10) L-Histidinal => L-Histidine. L-Histidinal + H2O + NAD+ <=> L-Histidine + NADH + H+ (R01163, EC 1.1.1.23). Catalysed by histidinol dehydrogenase: hisD.

## Reaction sequence 3 (genes listed for only part of it)
1) L-Aspartate => 4-Phospho-L-aspartate. ATP + L-Aspartate <=> ADP + 4-Phospho-L-aspartate (R00480, EC 2.7.2.4). Catalysed by bifunctional aspartokinase / homoserine dehydrogenase 1: thrA (PDM28_08220).
2) 4-Phospho-L-aspartate => L-Aspartate 4-semialdehyde. Reaction R02291.
3) L-Aspartate 4-semialdehyde => (2S,4S)-4-Hydroxy-2,3,4,5-tetrahydrodipicolinate. Reaction R10147.
4) (2S,4S)-4-Hydroxy-2,3,4,5-tetrahydrodipicolinate => 2,3,4,5-Tetrahydrodipicolinate. 2,3,4,5-Tetrahydrodipicolinate + NAD+ + H2O <=> (2S,4S)-4-Hydroxy-2,3,4,5-tetrahydrodipicolinate + NADH + H+ (R04198, EC 1.17.1.8). Catalysed by 4-hydroxy-tetrahydrodipicolinate reductase: dapB (PDM28_08440). Alternatively: 2,3,4,5-Tetrahydrodipicolinate + NADP+ + H2O <=> (2S,4S)-4-Hydroxy-2,3,4,5-tetrahydrodipicolinate + NADPH + H+ (R04199, EC 1.17.1.8). Catalysed by 4-hydroxy-tetrahydrodipicolinate reductase: dapB.
5) 2,3,4,5-Tetrahydrodipicolinate => N-Succinyl-2-L-amino-6-oxoheptanedioate. Succinyl-CoA + 2,3,4,5-Tetrahydrodipicolinate + H2O <=> CoA + N-Succinyl-2-L-amino-6-oxoheptanedioate (R04365, EC 2.3.1.117). Catalysed by 2,3,4,5-tetrahydropyridine-2,6-dicarboxylate N-succinyltransferase: dapD (PDM28_06475).
6) N-Succinyl-2-L-amino-6-oxoheptanedioate => N-Succinyl-LL-2,6-diaminoheptanedioate. N-Succinyl-LL-2,6-diaminoheptanedioate + 2-Oxoglutarate <=> N-Succinyl-2-L-amino-6-oxoheptanedioate + L-Glutamate (R04475, EC 2.6.1.17). Catalysed by acetylornithine/N-succinyldiaminopimelate aminotransferase: PDM28_15405.
7) N-Succinyl-LL-2,6-diaminoheptanedioate => LL-2,6-Diaminoheptanedioate. N-Succinyl-LL-2,6-diaminoheptanedioate + H2O <=> Succinate + LL-2,6-Diaminoheptanedioate (R02734, EC 3.5.1.18). Catalysed by succinyl-diaminopimelate desuccinylase: dapE (PDM28_06490).
8) LL-2,6-Diaminoheptanedioate <=> meso-2,6-Diaminoheptanedioate (R02735, EC 5.1.1.7). Catalysed by diaminopimelate epimerase: dapF (PDM28_16280).
9) meso-2,6-Diaminoheptanedioate => L-Lysine. Reaction R00451.

## Reaction sequence 4 (genes listed for only part of it)
1) Phosphoenolpyruvate + D-Erythrose 4-phosphate => 2-Dehydro-3-deoxy-D-arabino-heptonate 7-phosphate. Phosphoenolpyruvate + D-Erythrose 4-phosphate + H2O <=> 2-Dehydro-3-deoxy-D-arabino-heptonate 7-phosphate + Orthophosphate (R01826, EC 2.5.1.54). Catalysed by 3-deoxy-7-phosphoheptulonate synthase: PDM28_04125.
2) 2-Dehydro-3-deoxy-D-arabino-heptonate 7-phosphate => 3-Dehydroquinate. 2-Dehydro-3-deoxy-D-arabino-heptonate 7-phosphate <=> 3-Dehydroquinate + Orthophosphate (R03083, EC 4.2.3.4). Catalysed by 3-dehydroquinate synthase: aroB (PDM28_14215).
3) 3-Dehydroquinate => 3-Dehydroshikimate. 3-Dehydroquinate <=> 3-Dehydroshikimate + H2O (R03084, EC 4.2.1.10). Catalysed by 3-dehydroquinate dehydratase II: aroQ (PDM28_17160).
4) 3-Dehydroshikimate => Shikimate. Shikimate + NADP+ <=> 3-Dehydroshikimate + NADPH + H+ (R02413, EC 1.1.1.25). Catalysed by shikimate dehydrogenase: aroE (PDM28_18205).
5) Shikimate => Shikimate 3-phosphate. Reaction R02412.
6) Shikimate 3-phosphate => 5-O-(1-Carboxyvinyl)-3-phosphoshikimate. Phosphoenolpyruvate + Shikimate 3-phosphate <=> Orthophosphate + 5-O-(1-Carboxyvinyl)-3-phosphoshikimate (R03460, EC 2.5.1.19). Catalysed by 3-phosphoshikimate 1-carboxyvinyltransferase: aroA (PDM28_11665).
7) 5-O-(1-Carboxyvinyl)-3-phosphoshikimate => Chorismate. 5-O-(1-Carboxyvinyl)-3-phosphoshikimate <=> Chorismate + Orthophosphate (R01714, EC 4.2.3.5). Catalysed by chorismate synthase: aroC (PDM28_13260).

## Reaction sequence 5 (genes listed for only part of it)
1) Glycerone phosphate <=> D-Glyceraldehyde 3-phosphate. D-Glyceraldehyde 3-phosphate <=> Glycerone phosphate (R01015, EC 5.3.1.1). Catalysed by triosephosphate isomerase (TIM): tpiA (PDM28_13185).
2) D-Glyceraldehyde 3-phosphate <=> 3-Phospho-D-glyceroyl phosphate. D-Glyceraldehyde 3-phosphate + Orthophosphate + NAD+ <=> 3-Phospho-D-glyceroyl phosphate + NADH + H+ (R01061, EC 1.2.1.12). Catalysed by glyceraldehyde 3-phosphate dehydrogenase (phosphorylating): gap (PDM28_15110).
3) 3-Phospho-D-glyceroyl phosphate <=> 3-Phospho-D-glycerate. Reaction R01512.
4) 3-Phospho-D-glycerate <=> 2-Phospho-D-glycerate. 2-Phospho-D-glycerate <=> 3-Phospho-D-glycerate (R01518, EC 5.4.2.11). Catalysed by 2,3-bisphosphoglycerate-dependent phosphoglycerate mutase: gpmA (PDM28_06110).
5) 2-Phospho-D-glycerate <=> Phosphoenolpyruvate. 2-Phospho-D-glycerate <=> Phosphoenolpyruvate + H2O (R00658, EC 4.2.1.11). Catalysed by enolase 1/2/3: eno (PDM28_07210).
6) Phosphoenolpyruvate => Pyruvate. ATP + Pyruvate <=> ADP + Phosphoenolpyruvate (R00200, EC 2.7.1.40). Catalysed by pyruvate kinase: pyk (PDM28_15090).

## Reaction sequence 6 (genes listed for only part of it)
1) Chorismate => Anthranilate. Chorismate + Ammonia <=> Anthranilate + Pyruvate + H2O (R00985, EC 4.1.3.27). Catalysed by anthranilate synthase component I: trpE (PDM28_17535); anthranilate synthase component II: PDM28_17530. Alternatively: Chorismate + L-Glutamine <=> Anthranilate + Pyruvate + L-Glutamate (R00986, EC 4.1.3.27). Catalysed by anthranilate synthase component I: trpE; anthranilate synthase component II: PDM28_17530.
2) Anthranilate => N-(5-Phospho-D-ribosyl)anthranilate. Reaction R01073.
3) N-(5-Phospho-D-ribosyl)anthranilate => 1-(2-Carboxyphenylamino)-1-deoxy-D-ribulose 5-phosphate. Reaction R03509.
4) 1-(2-Carboxyphenylamino)-1-deoxy-D-ribulose 5-phosphate => Indoleglycerol phosphate. 1-(2-Carboxyphenylamino)-1-deoxy-D-ribulose 5-phosphate <=> Indoleglycerol phosphate + CO2 + H2O (R03508, EC 4.1.1.48). Catalysed by indole-3-glycerol phosphate synthase: trpC (PDM28_17520).
5) Indoleglycerol phosphate => L-Tryptophan. L-Serine + Indoleglycerol phosphate <=> L-Tryptophan + D-Glyceraldehyde 3-phosphate + H2O (R02722, EC 4.2.1.20). Catalysed by tryptophan synthase alpha chain: trpA (PDM28_13215).

## Reaction sequence 7 (genes listed for only part of it)
1) D-Fructose 6-phosphate + D-Glyceraldehyde 3-phosphate <=> D-Erythrose 4-phosphate + D-Xylulose 5-phosphate (R01067, EC 2.2.1.1). Catalysed by transketolase: tkt (PDM28_15150).
2) D-Erythrose 4-phosphate + D-Fructose 6-phosphate <=> Sedoheptulose 7-phosphate + D-Glyceraldehyde 3-phosphate. Reaction R08575.
3) Sedoheptulose 7-phosphate + D-Glyceraldehyde 3-phosphate <=> D-Ribose 5-phosphate + D-Xylulose 5-phosphate (R01641, EC 2.2.1.1). Catalysed by transketolase: tkt.
4) D-Xylulose 5-phosphate <=> D-Ribulose 5-phosphate. D-Ribulose 5-phosphate <=> D-Xylulose 5-phosphate (R01529, EC 5.1.3.1). Catalysed by ribulose-phosphate 3-epimerase: rpe (PDM28_17560).
5) D-Ribulose 5-phosphate <=> D-Ribose 5-phosphate. D-Ribose 5-phosphate <=> D-Ribulose 5-phosphate (R01056, EC 5.3.1.6). Catalysed by ribose 5-phosphate isomerase A: rpiA (PDM28_15365).

## Reaction sequence 8 (genes listed for only part of it)
1) Chorismate <=> Prephenate (R01715, EC 5.4.99.5). Catalysed by chorismate mutase / prephenate dehydratase: pheA (PDM28_11670).
2) Prephenate => Phenylpyruvate. Prephenate <=> Phenylpyruvate + H2O + CO2 (R01373, EC 4.2.1.51). Catalysed by chorismate mutase / prephenate dehydratase: pheA.
3) Phenylpyruvate => L-Phenylalanine. Reaction R00694.

## Reaction sequence 9 (genes listed for only part of it)
1) Oxaloacetate + Acetyl-CoA => Citrate. Citrate + CoA <=> Acetyl-CoA + H2O + Oxaloacetate (R00351, EC 2.3.3.1, 2.3.3.5). Catalysed by citrate synthase: PDM28_15250; 2-methylcitrate synthase: prpC (PDM28_14175).
2) Citrate => Isocitrate. Citrate <=> cis-Aconitate + H2O (R01325, EC 4.2.1.3). Catalysed by aconitate hydratase 2 / 2-methylisocitrate dehydratase: acnB (PDM28_08530); aconitate hydratase A / 2-methylisocitrate dehydratase: acnA (PDM28_08515). Then: Isocitrate <=> cis-Aconitate + H2O (R01900, EC 4.2.1.3). Catalysed by aconitate hydratase 2 / 2-methylisocitrate dehydratase: acnB; aconitate hydratase A / 2-methylisocitrate dehydratase: acnA. Alternatively: Citrate <=> Isocitrate (R01324, EC 4.2.1.3). Catalysed by aconitate hydratase 2 / 2-methylisocitrate dehydratase: acnB; aconitate hydratase A / 2-methylisocitrate dehydratase: acnA.
3) Isocitrate => 2-Oxoglutarate. Reaction R01899 then R00268 or R00267 or R00709.

## Reaction sequence 10 (genes listed for only part of it)
1) L-Glutamate => L-Glutamyl 5-phosphate. ATP + L-Glutamate <=> ADP + L-Glutamyl 5-phosphate (R00239, EC 2.7.2.11). Catalysed by glutamate 5-kinase: proB (PDM28_12580).
2) L-Glutamyl 5-phosphate => L-Glutamate 5-semialdehyde. Reaction R03313.
3) L-Glutamate 5-semialdehyde => (S)-1-Pyrroline-5-carboxylate. L-Glutamate 5-semialdehyde <=> (S)-1-Pyrroline-5-carboxylate + H2O (R03314). Non-enzymatic.
4) (S)-1-Pyrroline-5-carboxylate => L-Proline. L-Proline + NADP+ <=> (S)-1-Pyrroline-5-carboxylate + NADPH + H+ (R01251, EC 1.5.1.2). Catalysed by pyrroline-5-carboxylate reductase: proC (PDM28_04995).

## Reaction sequence 11 (genes listed for only part of it)
1) L-Aspartate => 4-Phospho-L-aspartate. Reaction R00480 (thrA), as in step 1 of reaction sequence 3.
2) 4-Phospho-L-aspartate => L-Aspartate 4-semialdehyde. Reaction R02291.
3) L-Aspartate 4-semialdehyde => L-Homoserine. L-Homoserine + NAD+ <=> L-Aspartate 4-semialdehyde + NADH + H+ (R01773, EC 1.1.1.3). Catalysed by bifunctional aspartokinase / homoserine dehydrogenase 1: thrA. Alternatively: L-Homoserine + NADP+ <=> L-Aspartate 4-semialdehyde + NADPH + H+ (R01775, EC 1.1.1.3). Catalysed by bifunctional aspartokinase / homoserine dehydrogenase 1: thrA.
4) L-Homoserine => O-Succinyl-L-homoserine. Succinyl-CoA + L-Homoserine <=> CoA + O-Succinyl-L-homoserine (R01777, EC 2.3.1.46). Catalysed by homoserine O-acetyltransferase/O-succinyltransferase: PDM28_12480.
5) O-Succinyl-L-homoserine => L-Cystathionine. Reaction R03260.
6) From the product of step 3: L-Homoserine => O-Phospho-L-homoserine. ATP + L-Homoserine <=> ADP + O-Phospho-L-homoserine (R01771, EC 2.7.1.39). Catalysed by homoserine kinase: PDM28_08225.
7) O-Phospho-L-homoserine => L-Cystathionine. Reaction R13363.
8) L-Cystathionine => L-Homocysteine. Reaction R01286.
9) L-Homocysteine => L-Methionine. 5-Methyltetrahydropteroyltri-L-glutamate + L-Homocysteine <=> Tetrahydropteroyltri-L-glutamate + L-Methionine (R04405, EC 2.1.1.14). Catalysed by 5-methyltetrahydropteroyltriglutamate--homocysteine methyltransferase: metE (PDM28_01440).

## Reaction sequence 12 (genes listed for only part of it)
1) Pyruvate => (R)-2-Methylmalate. Reaction R07399.
2) (R)-2-Methylmalate => 2-Methylmaleate. (R)-2-Methylmalate <=> 2-Methylmaleate + H2O (R03896, EC 4.2.1.35). Catalysed by 3-isopropylmalate/(R)-2-methylmalate dehydratase large subunit: leuC (PDM28_15600); 3-isopropylmalate/(R)-2-methylmalate dehydratase small subunit: leuD (PDM28_15605).
3) 2-Methylmaleate => D-erythro-3-Methylmalate. 2-Methylmaleate + H2O <=> D-erythro-3-Methylmalate (R03898, EC 4.2.1.35). Catalysed by 3-isopropylmalate/(R)-2-methylmalate dehydratase large subunit: leuC; 3-isopropylmalate/(R)-2-methylmalate dehydratase small subunit: leuD.
4) D-erythro-3-Methylmalate => 2-Oxobutanoate. 2-Oxobutanoate + CO2 + NADH + H+ <=> D-erythro-3-Methylmalate + NAD+ (R00994, EC 1.1.1.85). Catalysed by 3-isopropylmalate dehydrogenase: leuB (PDM28_15610).

## Reaction sequence 13 (genes listed for only part of it)
1) 3-Phospho-D-glycerate <=> 3-Phosphonooxypyruvate. 3-Phospho-D-glycerate + NAD+ <=> 3-Phosphonooxypyruvate + NADH + H+ (R01513, EC 1.1.1.95). Catalysed by D-3-phosphoglycerate dehydrogenase / 2-oxoglutarate reductase: serA (PDM28_08375).
2) 3-Phosphonooxypyruvate <=> O-Phospho-L-serine. O-Phospho-L-serine + 2-Oxoglutarate <=> 3-Phosphonooxypyruvate + L-Glutamate (R04173, EC 2.6.1.52). Catalysed by phosphoserine aminotransferase: serC (PDM28_11675).
3) O-Phospho-L-serine => L-Serine. Reaction R00582.

## Further reactions
N-Acetyl-L-glutamate 5-phosphate => N-Acetyl-L-glutamate 5-semialdehyde. N-Acetyl-L-glutamate 5-semialdehyde + Orthophosphate + NADP+ <=> N-Acetyl-L-glutamate 5-phosphate + NADPH + H+ (R03443, EC 1.2.1.38). Catalysed by N-acetyl-gamma-glutamyl-phosphate reductase: argC (PDM28_12595).
N-Acetyl-L-glutamate 5-semialdehyde => N-Acetylornithine. N-Acetylornithine + 2-Oxoglutarate <=> N-Acetyl-L-glutamate 5-semialdehyde + L-Glutamate (R02283, EC 2.6.1.11). Catalysed by acetylornithine/N-succinyldiaminopimelate aminotransferase: PDM28_15405.
N-(L-Arginino)succinate => L-Arginine + Fumarate. N-(L-Arginino)succinate <=> Fumarate + L-Arginine (R01086, EC 4.3.2.1). Catalysed by argininosuccinate lyase: argH (PDM28_12590).
L-Threonine => 2-Oxobutanoate. L-Threonine <=> 2-Oxobutanoate + Ammonia (R00996, EC 4.3.1.19). Catalysed by threonine dehydratase: PDM28_18125.
L-Methionine => S-Adenosyl-L-methionine. Orthophosphate + Diphosphate + S-Adenosyl-L-methionine <=> ATP + L-Methionine + H2O (R00177, EC 2.5.1.6). Catalysed by S-adenosylmethionine synthetase: metK (PDM28_03460).
L-Arginine => L-Ornithine + Urea. L-Arginine + H2O <=> L-Ornithine + Urea (R00551, EC 3.5.3.1). Catalysed by arginase: rocF (PDM28_01635).
O-Phospho-L-homoserine => L-Threonine. O-Phospho-L-homoserine + H2O <=> L-Threonine + Orthophosphate (R01466, EC 4.2.3.1). Catalysed by threonine synthase: thrC (PDM28_08230).
D-Fructose 6-phosphate <=> D-Fructose 1,6-bisphosphate. ATP + D-Fructose 6-phosphate <=> ADP + D-Fructose 1,6-bisphosphate (R00756, EC 2.7.1.11). Catalysed by ATP-dependent phosphofructokinase / diphosphate-dependent phosphofructokinase: PDM28_15455.
L-Arogenate => L-Phenylalanine. L-Arogenate <=> L-Phenylalanine + H2O + CO2 (R00691, EC 4.2.1.51). Catalysed by chorismate mutase / prephenate dehydratase: pheA.
alpha-Isopropylmalate => (2R,3S)-3-Isopropylmalate. (2R,3S)-3-Isopropylmalate <=> alpha-Isopropylmalate (R10170, EC 4.2.1.33). Catalysed by 3-isopropylmalate/(R)-2-methylmalate dehydratase large subunit: leuC; 3-isopropylmalate/(R)-2-methylmalate dehydratase small subunit: leuD.
(2R,3S)-3-Isopropylmalate => 4-Methyl-2-oxopentanoate. (2R,3S)-3-Isopropylmalate + NAD+ <=> 4-Methyl-2-oxopentanoate + CO2 + NADH + H+ (R10052, EC 1.1.1.85). Catalysed by 3-isopropylmalate dehydrogenase: leuB.
L-Aspartate => L-Asparagine. ATP + L-Aspartate + L-Glutamine + H2O <=> AMP + Diphosphate + L-Asparagine + L-Glutamate (R00578, EC 6.3.5.4). Catalysed by asparagine synthase (glutamine-hydrolysing): asnB (PDM28_06500), asnB (PDM28_12160).
L-Glutamine => L-Glutamate. 2 L-Glutamate + NADP+ <=> L-Glutamine + 2-Oxoglutarate + NADPH + H+ (R00114, EC 1.4.1.13). Catalysed by glutamate synthase (NADPH) large chain: gltB (PDM28_00675).
L-Threonine <=> Glycine. L-Threonine <=> Glycine + Acetaldehyde (R00751, EC 4.1.2.48). Catalysed by threonine aldolase: ltaE (PDM28_09950).
Glycine <=> L-Serine. 5,10-Methylenetetrahydrofolate + Glycine + H2O <=> Tetrahydrofolate + L-Serine (R00945, EC 2.1.2.1). Catalysed by glycine hydroxymethyltransferase: PDM28_03230.
L-Serine => Pyruvate. L-Serine <=> Pyruvate + Ammonia (R00220, EC 4.3.1.19). Catalysed by threonine dehydratase: PDM28_18125.
(S)-1-Pyrroline-5-carboxylate => L-Proline. L-Proline + NAD+ <=> (S)-1-Pyrroline-5-carboxylate + NADH + H+ (R01248, EC 1.5.1.2). Catalysed by pyrroline-5-carboxylate reductase: proC.
L-Phenylalanine => L-Tyrosine. Tetrahydrobiopterin + L-Phenylalanine + Oxygen <=> Dihydrobiopterin + L-Tyrosine + H2O (R01795, EC 1.14.16.1). Catalysed by phenylalanine-4-hydroxylase: phhA (PDM28_00525).
L-Histidinol => L-Histidine. L-Histidinol + 2 NAD+ + H2O <=> L-Histidine + 2 NADH + 2 H+ (R01158, EC 1.1.1.23). Catalysed by histidinol dehydrogenase: hisD.
L-Leucine <=> 4-Methyl-2-oxopentanoate. L-Leucine + 2-Oxoglutarate <=> 4-Methyl-2-oxopentanoate + L-Glutamate (R01090, EC 2.6.1.42). Catalysed by branched-chain amino acid aminotransferase: PDM28_03795.

The pathway described above: Biosynthesis of amino acids - Stenotrophomonas aracearum
KEGG pathway sarc01230
Class: Pathway map

This map presents a modular architecture of the biosynthesis pathways of twenty amino acids, which may be viewed as consisting of the core part and its extensions. The core part is the KEGG module for conversion of three-carbon compounds from glyceraldehyde-3P to pyruvate, together with the pathways around serine and glycine. This KEGG module is the most conserved one in the KEGG MODULE database and is found in almost all the completely sequenced genomes. The extensions are the pathways containing the reaction modules RM001, RM033, RM032, and RM002 for biosynthesis of branched-chain amino acids (left) and basic amino acids (bottom), and the pathways for biosynthesis of histidine and aromatic amino acids (top right). It is interesting to note that the so-called essential amino acids that cannot be synthesized in human and other organisms generally appear in these extensions. Furthermore, the bottom extension of basic amino acids appears to be most divergent containing multiple pathways for lysine biosynthesis and multiple gene sets for arginine biosynthesis.

## Modules complete in this genome
Valine/isoleucine biosynthesis, pyruvate => valine / 2-oxobutanoate => isoleucine (M00019)
Shikimate pathway, phosphoenolpyruvate + erythrose-4P => chorismate (M00022)
Tryptophan biosynthesis, chorismate => tryptophan (M00023)
Phenylalanine biosynthesis, chorismate => phenylpyruvate => phenylalanine (M00024)
Tyrosine biosynthesis, chorismate => HPP => tyrosine (M00025)
Histidine biosynthesis, PRPP => histidine (M00026)
Ornithine biosynthesis, glutamate => ornithine (M00028)
Citrate cycle, first carbon oxidation, oxaloacetate => 2-oxoglutarate (M00010)
Glycolysis, core module involving three-carbon compounds (M00002)
Pentose phosphate pathway, non-oxidative phase, fructose-6P => ribose-5P (M00007)
Proline biosynthesis, glutamate => proline (M00015)
Lysine biosynthesis, succinyl-DAP pathway, aspartate => lysine (M00016)
Isoleucine biosynthesis, threonine => 2-oxobutanoate => isoleucine (M00570)
Leucine biosynthesis, 2-oxoisovalerate => 2-oxoisocaproate (M00432)
Arginine biosynthesis, glutamate => acetylcitrulline => arginine (M00845)
